One subsystem of SRR22360819_bin.26 (ParkinsonLab/Chicken_microbiome), a genome-scale metabolic model of an organism or community that the file does not name: 4 reactions and 3 genes.

1. 5-phosphoribosylamine:diphosphate phospho-alpha-D-ribosyltransferase (glutamate-amidating), EC 2.4.2.14
   H2O + PRPP + L-Glutamine -> H+ + PPi + L-Glutamate + 5-Phosphoribosylamine  (cytosol)
   Genes: k141_141004_4171_2804

2. 5-Phospho-D-ribosylamine:glycine ligase (ADP-forming), EC 6.3.4.13, 6.3.1.3
   ATP + Glycine + 5-Phosphoribosylamine -> H+ + ADP + Phosphate + GAR  (cytosol)
   Genes: k141_121247_2535_1252

3. 5'-Phosphoribosylformylglycinamide:L-glutamine amido-ligase (ADP-forming), EC 6.3.5.3
   H2O + ATP + L-Glutamine + N-Formyl-GAR -> H+ + ADP + Phosphate + L-Glutamate + 5'-Phosphoribosylformylglycinamidine  (cytosol)

4. 2-(Formamido)-N1-(5-phosphoribosyl)acetamidine cyclo-ligase (ADP-forming), EC 6.3.3.1
   ATP + 5'-Phosphoribosylformylglycinamidine -> H+ + ADP + Phosphate + AIR  (cytosol)
   Genes: k141_141004_2767_1772

Genes: k141_141004_4171_2804, k141_121247_2535_1252, k141_141004_2767_1772

Subsystem: 5-aminoimidazole ribonucleotide biosynthesis II